AGORA2 Staphylococcus aureus M1083: Tetrahydrobiopterin metabolism
Organism: Staphylococcus aureus M1083
3 reactions and 2 genes.

1. 6, 7-Dihydropteridine Reductase (DHPR), EC 1.5.1.34
   6,7-dihydrobiopterin + proton + Nicotinamide adenine dinucleotide - reduced → Nicotinamide adenine dinucleotide + 5,6,7,8-tetrahydrobiopterin  (cytosol)
   Genes: WW3_RS15935
   MetaNetX MNXR97436

2. GTP Cyclohydrolase I (GTPCI), EC 3.5.4.16
   GTP + Water → 7,8-dihydroneopterin 3-triphosphate(4-) + Formate + proton  (cytosol)
   Genes: 1169264.3.487_2.peg
   Rhea 17476; KEGG R00424; MetaNetX MNXR100453

3. NADPH:6, 7-Dihydropteridine Oxidoreductase Ec:1.5.1.34 (r0398)
   6,7-dihydrobiopterin + proton + Nicotinamide adenine dinucleotide phosphate - reduced → Nicotinamide adenine dinucleotide phosphate + 5,6,7,8-tetrahydrobiopterin  (cytosol)
   Genes: WW3_RS15935
   MetaNetX MNXR105334